Tyrosine metabolism in Lactobacillus vaginalis DSM 5837 ATCC 49540
Subsystem of EMBL GEMs Lactobacillus vaginalis DSM 5837 ATCC 49540, a genome-scale metabolic model of Lactobacillus vaginalis DSM 5837 ATCC 49540. It holds 4 reactions.
The model file names no subsystems; reactions are grouped by the subsystem or pathway that their identifiers have in BiGG, VMH, KEGG or MetaCyc, so a group may be only a fragment of its pathway.

1. 4 Hydroxyphenylpyruvateoxygen oxidoreductase, EC 1.13.11.27
   3-(4-Hydroxyphenyl)pyruvate + O2 -> CO2 + Homogentisate  (cytosol)

2. Homogentisateoxygen 1 2 oxidoreductase  decyclizing, EC 1.13.11.5
   O2 + Homogentisate -> H+ + 4 Maleylacetoacetate  (cytosol)

3. Maleylacetoacetate isomerase, EC 5.2.1.2
   4 Maleylacetoacetate -> 4 Fumarylacetoacetate  (cytosol)

4. Fumarylacetoacetase, EC 3.7.1.2
   H2O + 4 Fumarylacetoacetate -> Acetoacetate + Fumarate + H+  (cytosol)